One subsystem of Path2Models BMID000000142594, a genome-scale metabolic model of Pseudomonas aeruginosa B136-33: 32 reactions and 31 genes.
The model assigns no subsystems; reactions are grouped by the KEGG pathway of their KEGG reaction, so a group may be only a fragment of its pathway. Arrows are two-way because the pipeline did not curate directions.

- H2O + L-cystathionine dizwitterion <=> homocysteine zwitterion + L-serine in the intracellular. L-serine hydro-lyase (adding homocysteine; L-cystathionine-forming) (EC 4.2.1.22), encoded by G655_02035.
- O-succinyl-L-homoserinate(1-) + hydrogen sulfide <=> homocysteine zwitterion + succinate(2-) in the intracellular. O4-succinyl-L-homoserine:hydrogen sulfide S-(3-amino-3-carboxypropyl)transferase (EC 2.5.1.-, 2.5.1.48, 4.2.99.9), encoded by G655_09260.
- L-methionine zwitterion + (6S)-5,6,7,8-tetrahydrofolate <=> homocysteine zwitterion + 5-methyltetrahydrofolate(2-) in the intracellular. 5-Methyltetrahydrofolate:L-homocysteine S-methyltransferase (EC 2.1.1.13, 2.1.1.14), encoded by G655_15930 or G655_15470.
- homocysteine zwitterion + 5-methyltetrahydropteroyltri-L-glutamate(4-) <=> tetrahydropteroyltri-L-glutamate(4-) + L-methionine zwitterion in the intracellular. 5-Methyltetrahydropteroyltri-L-glutamate:L-homocysteine S-methyltransferase (EC 2.1.1.14), encoded by G655_15470 or G655_15930.
- 4-methylthio-2-oxobutanoate + L-glutamate <=> 2-oxoglutarate + L-methionine zwitterion in the intracellular. R07396 (EC 2.6.1.2, 2.6.1.42, 2.6.1.5, 2.6.1.57, 2.6.1.6, 2.6.1.73), encoded by G655_09100 or G655_21000.
- H2O + ATP + L-methionine zwitterion <=> diphosphate(3-) + S-adenosyl-L-methionine + phosphate in the intracellular. ATP:L-methionine S-adenosyltransferase (EC 2.5.1.6), encoded by G655_02765.
- H(+) + S-adenosyl-L-methionine <=> CO(2) + S-adenosylmethioninaminium in the intracellular. S-adenosyl-L-methionine carboxy-lyase [(5-deoxy-5-adenosyl)(3-aminopropyl)methylsulfonium-forming] (EC 4.1.1.50), encoded by G655_03225 or G655_25145.
- H(+) + spermidine(3+) + 5'-S-methyl-5'-thioadenosine <=> putrescine + S-adenosylmethioninaminium in the intracellular. S-adenosylmethioninamine:putrescine 3-aminopropyltransferase (EC 2.5.1.16), encoded by G655_16745 or G655_25150.
- H(+) + 5'-S-methyl-5'-thioadenosine + spermine(4+) <=> spermidine(3+) + S-adenosylmethioninaminium in the intracellular. S-adenosylmethioninamine:spermidine 3-aminopropyltransferase (EC 2.5.1.16, 2.5.1.22), encoded by G655_16745 or G655_25150.
- H(+) + a DNA 5-methylcytosine + S-adenosyl-L-homocysteine <=> DNA-Cytosines + S-adenosyl-L-methionine in the intracellular. S-Adenosyl-L-methionine:DNA (cytosine-5-)-methyltransferase (EC 2.1.1.37), encoded by G655_01280.
- H(+) + S-adenosyl-L-homocysteine + L-methionine zwitterion <=> homocysteine zwitterion + S-adenosyl-L-methionine in the intracellular. S-Adenosyl-L-methionine:L-homocysteine S-methyltransferase (EC 2.1.1.-, 2.1.1.10), encoded by G655_15470 or G655_15930.
- S-adenosyl-L-homocysteine + H2O <=> homocysteine zwitterion + adenosine in the intracellular. S-Adenosyl-L-homocysteine hydrolase (EC 3.3.1.1), encoded by G655_02200.
- O-acetyl-L-homoserine zwitterion + hydrogen sulfide <=> homocysteine zwitterion + acetate in the intracellular. O-acetyl-L-homoserine:hydrogen sulfide S-(3-amino-3-carboxypropyl)transferase (EC 2.5.1.49, 4.2.99.10, 4.2.99.8), encoded by G655_26475.
- acetate + L-cysteine zwitterion <=> O-acetyl-L-serine zwitterion + hydrogen sulfide in the intracellular. O3-acetyl-L-serine:hydrogen-sulfide 2-amino-2-carboxyethyltransferase (EC 2.5.1.47, 2.5.1.49, 2.5.1.65, 4.2.99.8), encoded by G655_11440 or G655_19975 or G655_20695.
- CoA + O-acetyl-L-serine zwitterion <=> acetyl-CoA(4-) + L-serine in the intracellular. acetyl-CoA:L-serine O-acetyltransferase (EC 2.3.1.30), encoded by G655_05625.
- CoA + O-acetyl-L-homoserine zwitterion <=> acetyl-CoA(4-) + L-homoserine zwitterion in the intracellular. Acetyl-CoA:L-homoserine O-acetyltransferase (EC 2.3.1.31), encoded by G655_01985.
- H(+) + NADH(2-) + L-aspartate 4-semialdehyde <=> L-homoserine zwitterion + NAD(+) in the intracellular. L-Homoserine:NAD+ oxidoreductase (EC 1.1.1.3), encoded by G655_06110.
- H(+) + L-aspartate 4-semialdehyde + NADPH <=> L-homoserine zwitterion + NADP(+) in the intracellular. L-homoserine:NADP+ oxidoreductase (EC 1.1.1.3), encoded by G655_06110.
- H(+) + 4-phosphonato-L-aspartic acid(2-) + NADPH <=> L-aspartate 4-semialdehyde + NADP(+) + phosphate in the intracellular. L-Aspartate-4-semialdehyde:NADP+ oxidoreductase (phosphorylating) (EC 1.2.1.11), encoded by G655_09210.
- 2-aminoacrylic acid + H2O <=> L-serine in the intracellular. L-Serine hydro-lyase (EC 4.3.1.17), encoded by G655_12825 or G655_28295.
- H(+) + S-sulfo-L-cysteine + acetate <=> trioxidosulfanidosulfate(1-) + O-acetyl-L-serine zwitterion in the intracellular. O3-Acetyl-L-serine acetate-lyase (adding hydrogen sulfide) (EC 2.5.1.47, 2.5.1.48), encoded by G655_20695.
- pyruvate + trioxidosulfanidosulfate(1-) <=> 3-mercaptopyruvate + HSO(3)(-) in the intracellular. 3-Mercaptopyruvate:cyanide sulfurtransferase (EC 2.8.1.2), encoded by G655_18705 or G655_26125.
- H(+) + thioredoxin + trioxidosulfanidosulfate(1-) + O-acetyl-L-homoserine zwitterion <=> homocysteine zwitterion + thioredoxin disulfide + acetate + HSO(3)(-) in the intracellular. O-acetyl-L-homoserine acetate-lyase (L-homocysteine forming) (EC 2.5.1.49), encoded by G655_26475.
- homocysteine zwitterion + betaine <=> N,N-dimethylglycine zwitterion + L-methionine zwitterion in the intracellular. Trimethylaminoacetate:L-homosysteine S-methyltransferase (EC 2.1.1.5), encoded by G655_15470 or G655_15930.
- H2O + dioxygen + L-methionine zwitterion <=> NH4(+) + hydrogen peroxide + 4-methylthio-2-oxobutanoate in the intracellular. L-Methionine:oxygen oxidoreductase (deaminating) (EC 1.4.3.2), encoded by G655_09100 or G655_21000.
- H(+) + 4-methylthio-2-oxobutanoate + formate <=> dioxygen + 1,2-dihydroxy-3-keto-5-methylthiopentene in the intracellular. 1,2-dihydroxy-5-(methylthio)pent-1-en-3-one:oxygen oxidoreductase (formate-forming) (EC 1.13.11.54), encoded by G655_16765.
- H(+) + dioxygen + 1,2-dihydroxy-3-keto-5-methylthiopentene <=> H(+) + 3-(methylthio)propionate + carbon monoxide(1+) + formate in the intracellular. 1,2-dihydroxy-5-(methylthio)pent-1-en-3-one:oxygen oxidoreductase (formate- and CO-forming) (EC 1.13.11.53), encoded by G655_16765.
- H2O + 5-(methylsulfanyl)-2,3-dioxopentyl phosphate(2-) <=> H(+) + 1,2-dihydroxy-3-keto-5-methylthiopentene + phosphate in the intracellular. 2-hydroxy-5-(methylthio)-3-oxopent-1-enyl phosphate phosphohydrolase (EC 3.1.3.77, 3.1.3.87), encoded by G655_16760.
- ATP + L-aspartate(1-) <=> 4-phosphonato-L-aspartic acid(2-) + ADP in the intracellular. ATP:L-aspartate 4-phosphotransferase (EC 2.7.2.4), encoded by G655_20830.
- H2O + 5-(methylsulfanyl)-2,3-dioxopentyl phosphate(2-) <=> S-methyl-5-thio-D-ribulose 1-phosphate(2-) in the intracellular. S-methyl-5-thio-D-ribulose-1-phosphate hydro-lyase (EC 4.2.1.109), encoded by G655_16770.
- S-methyl-5-thio-alpha-D-ribose 1-phosphate(2-) <=> S-methyl-5-thio-D-ribulose 1-phosphate(2-) in the intracellular. 5-Methylthio-5-deoxy-D-ribose-1-phosphate ketol-isomerase (EC 5.3.1.23), encoded by G655_09000.
- adenine + S-methyl-5-thio-alpha-D-ribose 1-phosphate(2-) <=> 5'-S-methyl-5'-thioadenosine + phosphate in the intracellular. S-methyl-5'-thioadenosine:phosphate S-methyl-5-thio-alpha-D-ribosyl-transferase (EC 2.4.2.28), encoded by G655_09765.

Subsystem: Cysteine and methionine metabolism